One subsystem of Path2Models BMID000000140750, a genome-scale metabolic model of Methanosalsum zhilinae (strain DSM 4017 / NBRC 107636 / OCM 62 / WeN5): 13 reactions and 21 genes.
The model assigns no subsystems; reactions are grouped by the KEGG pathway of their KEGG reaction, so a group may be only a fragment of its pathway. Arrows are two-way because the pipeline did not curate directions.

reaction | equation | compartment | EC | gene rule | PMID
pyruvate:pyruvate acetaldehydetransferase (decarboxylating) | H(+) + 2 pyruvate <-> CO(2) + 2-acetyllactate | intracellular | 2.2.1.6, 4.1.3.18 | MZHIL_RS01790 [Mzhil_0347] or ilvN [Mzhil_0525] or MZHIL_RS02695 [Mzhil_0526] or MetaCyc_GHPZ_548_MONOMER or MetaCyc_GHPZ_549_MONOMER | -
2,3-Dihydroxy-3-methylbutanoate:NADP+ oxidoreductase (isomerizing) | H(+) + 2-acetyllactate + NADPH <-> NADP(+) + 2,3-dihydroxy-3-methylbutanoate | intracellular | 1.1.1.86 | ilvC [Mzhil_0524] or MetaCyc_GHPZ_547_MONOMER | -
2,3-Dihydroxy-3-methylbutanoate hydro-lyase | 2,3-dihydroxy-3-methylbutanoate <-> H2O + 3-methyl-2-oxobutanoate | intracellular | 4.2.1.9 | ilvD [Mzhil_0749] or MetaCyc_GHPZ_777_MONOMER | -
L-Valine:2-oxoglutarate aminotransferase | 3-methyl-2-oxobutanoate + L-glutamate <-> L-valine zwitterion + 2-oxoglutarate | intracellular | 2.6.1.42, 2.6.1.6 | ilvE [Mzhil_0104] or MetaCyc_GHPZ_112_MONOMER | -
N-[(R)-4'-Phosphopantothenoyl]-L-cysteine carboxy-lyase | H(+) + N-[(R)-4-phosphonatopantothenoyl]-L-cysteinate <-> CO(2) + D-pantetheine 4'-phosphate | intracellular | 4.1.1.36 | coaBC [Mzhil_0496] or MetaCyc_GHPZ_517_MONOMER | -
ATP:pantetheine-4'-phosphate adenylyltransferase | H(+) + ATP + D-pantetheine 4'-phosphate <-> diphosphate(3-) + 3'-dephospho-CoA(2-) | intracellular | 2.7.7.3 | MZHIL_RS09700 [Mzhil_1931] or MetaCyc_GHPZ_1992_MONOMER | -
Dephospho-CoA nucleotidohydrolase | H2O + 3'-dephospho-CoA(2-) <-> 2 H(+) + AMP + D-pantetheine 4'-phosphate | intracellular | 3.6.1.9 | MZHIL_RS09700 [Mzhil_1931] | -
ATP:dephospho-CoA 3'-phosphotransferase | H(+) + CoA + ADP <-> ATP + 3'-dephospho-CoA(2-) | intracellular | 2.7.1.24 | MetaCyc_GHPZ_1992_MONOMER | -
(R)-4'-Phosphopantothenate:L-cysteine ligase | H(+) + diphosphate(3-) + AMP + N-[(R)-4-phosphonatopantothenoyl]-L-cysteinate <-> ATP + (R)-4'-phosphopantothenate + L-cysteine zwitterion | intracellular | 6.3.2.5 | coaBC [Mzhil_0496] | -
(R)-4'-Phosphopantothenate:L-cysteine ligase | (R)-4'-phosphopantothenate + L-cysteine zwitterion + CTP(3-) <-> H(+) + diphosphate(3-) + CMP + N-[(R)-4-phosphonatopantothenoyl]-L-cysteinate | intracellular | 6.3.2.5 | coaBC [Mzhil_0496] or MetaCyc_GHPZ_517_MONOMER | -
(R)-4-phosphopantoate:beta-alanine ligase (AMP-forming) | H(+) + diphosphate(3-) + AMP + (R)-4'-phosphopantothenate <-> beta-alanine zwitterion + (R)-4-phosphonatopantoate + ATP | intracellular | 6.3.2.36 | MZHIL_RS02545 [Mzhil_0498] | -
ATP:(R)-pantoate 4-phosphotransferase | H(+) + (R)-4-phosphonatopantoate + ADP <-> ATP + (R)-pantoate | intracellular | 2.7.1.169 | MZHIL_RS02540 [Mzhil_0497] | -
5,6-Dihydrouracil amidohydrolase | H2O + 5,6-dihydrouracil <-> H(+) + N-carbamoyl-beta-alaninate | intracellular | 3.5.2.2 | MetaCyc_GHPZ_475_MONOMER or MetaCyc_GHPZ_479_MONOMER or MetaCyc_GHPZ_1856_MONOMER or MetaCyc_GHPZ_2010_MONOMER | -

Subsystem: Pantothenate and CoA biosynthesis